One subsystem of Path2Models BMID000000140431, a genome-scale metabolic model of Hydrogenobaculum sp. SN: 2 reactions and 3 genes.
The model assigns no subsystems; reactions are grouped by the KEGG pathway of their KEGG reaction, so a group may be only a fragment of its pathway. Arrows are two-way because the pipeline did not curate directions.

reaction | equation | compartment | EC | gene rule | PMID
R07771 | AMP + a [lipoyl-carrier protein] N6-lipoyl-L-lysine ⇌ lipoyl-AMP(1-) + apoprotein | intracellular | 2.7.7.63 | HydSN_0700 or HydSN_0949 or HydSN_1574 | -
ATP:lipoate adenylyltransferase | H(+) + lipoate + ATP ⇌ diphosphate(3-) + lipoyl-AMP(1-) | intracellular | 2.7.7.63 | HydSN_0700 or HydSN_0949 or HydSN_1574 | -

Subsystem: Lipoic acid metabolism